Fatty acid activation in Propionibacterium humerusii P08
Subsystem of EMBL GEMs Propionibacterium humerusii P08, a genome-scale metabolic model of Propionibacterium humerusii P08. It holds 3 reactions and 3 genes.
The model file names no subsystems; reactions are grouped by the subsystem or pathway that their identifiers have in BiGG, VMH, KEGG or MetaCyc, so a group may be only a fragment of its pathway.

- ATP + CoA + Hexadecanoate (n-C16:0) → AMP + Palmitoyl-CoA (n-C16:0CoA) + Diphosphate in the cytosol. Fatty acid  CoA ligase  hexadecanoate (EC 6.2.1.3), encoded by K6J76_RS03035 [WP_002527113_1] or WP_002528617.1 or WP_002528618.1.
- ATP + CoA + Hexadecenoate (n-C16:1) → AMP + Hexadecenoyl-CoA (n-C16:1CoA) + Diphosphate in the cytosol. Fatty acid  CoA ligase  hexadecenoate, encoded by WP_002528617.1.
- ATP + CoA + Octadecenoate (n-C18:1) → AMP + Octadecenoyl-CoA (n-C18:1CoA) + Diphosphate in the cytosol. Fatty acid  CoA ligase  octadecenoate, encoded by WP_002528617.1.

Genes: K6J76_RS03035, WP_002528617.1, WP_002528618.1